One subsystem of TBhypo3463 (joshamilton/Hamilton_acI_2017), a genome-scale metabolic model of an organism or community that the file does not name: 4 reactions and 5 genes.
The model file names no subsystems; reactions are grouped by the subsystem or pathway that their identifiers have in BiGG, VMH, KEGG or MetaCyc, so a group may be only a fragment of its pathway.

reaction | equation | compartment | EC | gene rule | PMID
L-Rhamnose ketol-isomerase | L-Rhamnose ⇌ L-Rhamnulose | cytosol | 5.3.1.14 | TBhypo3463_CDS_1330 | -
ATP:L-rhamnulose 1-phosphotransferase | L-Rhamnulose ⇌ L-Rhamnulose 1-phosphate | cytosol | 2.7.1.5 | TBhypo3463_CDS_1411 | -
L-Rhamnulose-1-phosphate lactaldehyde-lyase | L-Rhamnulose 1-phosphate ⇌ Glycerone-phosphate + L-Lactaldehyde | cytosol | 4.1.2.19 | TBhypo3463_CDS_1412 and TBhypo3463_CDS_1412 | -
D-Mannose 6-phosphate 1,6-phosphomutase | D-mannose-6-phosphate ⇌ D-Mannose1-phosphate | cytosol | 5.4.2.8 | TBhypo3463_CDS_1892 or TBhypo3463_CDS_1572 | -

Subsystem: Fructose and mannose metabolism